One carbon pool by folate in Campylobacter jejuni subsp. jejuni NCTC 11168 = ATCC 700819
Subsystem of 192222.6 (emmamglass/PATHGENN), a genome-scale metabolic model of Campylobacter jejuni subsp. jejuni NCTC 11168 = ATCC 700819. It holds 7 reactions and 7 genes.
The model file names no subsystems; reactions are grouped by the subsystem or pathway that their identifiers have in BiGG, VMH, KEGG or MetaCyc, so a group may be only a fragment of its pathway.
Gene identifiers with a prefix, such as cje:Cj0098, appear to be sequence matches in KEGG and can belong to other species.

- 10-Formyltetrahydrofolate + L-Methionyl-tRNA ⇌ N-Formylmethionyl-tRNA + H+ + Tetrahydrofolate in the cytosol. 10-Formyltetrahydrofolate:L-methionyl-tRNA N-formyltransferase (EC 2.1.2.9), encoded by cje:Cj0098 or exm:U719_10860.
- 2 H+ + Tetrahydrofolate + N-Formyl-GAR ⇌ 5-10-Methenyltetrahydrofolate + GAR + H2O in the cytosol. N2-Formyl-N1-(5-phospho-D-ribosyl)glycinamide formyltransferase (EC 2.1.2.2), encoded by cje:Cj0187c.
- H+ + 10-Formyltetrahydrofolate ⇌ H2O + 5-10-Methenyltetrahydrofolate in the cytosol. Methenyltetrahydrofolate Cyclohydrolase (EC 3.5.4.9), encoded by pbk:Back11_04660 or cje:Cj0855.
- NADPH + 5-10-Methenyltetrahydrofolate ⇌ NADP + 5-10-Methylenetetrahydrofolate in the cytosol. Methylenetetrahydrofolate Dehydrogenase (Nadp+) (EC 1.5.1.5), encoded by pbk:Back11_04660 or cje:Cj0855.
- 5-10-Methylenetetrahydrofolate + NADH + H+ ⇌ NAD + 5-Methyltetrahydrofolate in the cytosol. 5-Methyltetrahydrofolate:Nad+ Oxidoreductase (EC 1.5.1.20), encoded by cje:Cj1202.
- NADPH + H+ + 5-10-Methylenetetrahydrofolate ⇌ NADP + 5-Methyltetrahydrofolate in the cytosol. 5,10-methylenetetrahydrofolate reductase (FADH)-(NADP) (EC 1.5.1.20), encoded by cje:Cj1202.
- 5-Formyltetrahydrofolate + ATP → ADP + Phosphate + 5-10-Methenyltetrahydrofolate in the cytosol. 5-Formyltetrahydrofolate Cyclo-Ligase (EC 6.3.3.2), encoded by cje:Cj1208.

Genes: cje:Cj1202, cje:Cj0098, exm:U719_10860, cje:Cj0187c, pbk:Back11_04660, cje:Cj0855, cje:Cj1208